A KEGG organism pathway
Organism: Mycolicibacterium thermoresistibile (Prokaryotes > Bacteria > Actinomycetota > Mycolicibacterium) (part 1 of 9)
The steps and any description are KEGG's general ones. This genome's genes are matched to them by orthology.

[Reaction sequence 1]
1) Acetyl-[acyl-carrier protein] + Malonyl-[acyl-carrier protein] <=> Acetoacetyl-[acp]. Acetyl-[acyl-carrier protein] + Malonyl-[acyl-carrier protein] <=> Acetoacetyl-[acp] + CO2 + Acyl-carrier protein (R04355, EC 2.3.1.-). Catalysed by fatty acid synthase, bacteria type: kasA_2 (4412656_02980).
2) Acetoacetyl-[acp] <=> (3R)-3-Hydroxybutanoyl-[acyl-carrier protein]. (3R)-3-Hydroxybutanoyl-[acyl-carrier protein] + NADP+ <=> Acetoacetyl-[acp] + NADPH + H+ (R04533, EC 1.1.1.100, 2.3.1.-). Catalysed by 3-oxoacyl-[acyl-carrier protein] reductase: fabG4 (4412656_00258), fabG_2 (4412656_00394), fabG_10 (4412656_01413), fabG_18 (4412656_03070), fabG_19 (4412656_03085), fabG_24 (4412656_03540), fabG_25 (4412656_03749), fabG_26 (4412656_03754); fatty acid synthase, bacteria type: kasA_2.
3) (3R)-3-Hydroxybutanoyl-[acyl-carrier protein] <=> But-2-enoyl-[acyl-carrier protein]. (3R)-3-Hydroxybutanoyl-[acyl-carrier protein] <=> But-2-enoyl-[acyl-carrier protein] + H2O (R04428, EC 2.3.1.-). Catalysed by fatty acid synthase, bacteria type: kasA_2.
4) But-2-enoyl-[acyl-carrier protein] <=> Butyryl-[acp]. Butyryl-[acp] + NAD+ <=> But-2-enoyl-[acyl-carrier protein] + NADH + H+ (R04429, EC 2.3.1.-). Catalysed by fatty acid synthase, bacteria type: kasA_2.
5) Butyryl-[acp] + Malonyl-[acyl-carrier protein] <=> 3-Oxohexanoyl-[acp]. Butyryl-[acp] + Malonyl-[acyl-carrier protein] <=> 3-Oxohexanoyl-[acp] + CO2 + Acyl-carrier protein (R04952, EC 2.3.1.-). Catalysed by fatty acid synthase, bacteria type: kasA_2.
6) 3-Oxohexanoyl-[acp] <=> (3R)-3-Hydroxyhexanoyl-[acyl-carrier protein]. (3R)-3-Hydroxyhexanoyl-[acyl-carrier protein] + NADP+ <=> 3-Oxohexanoyl-[acp] + NADPH + H+ (R04953, EC 1.1.1.100, 2.3.1.-). Catalysed by 3-oxoacyl-[acyl-carrier protein] reductase: fabG4, fabG_2, fabG_10, fabG_18, fabG_19, fabG_24, fabG_25, fabG_26; fatty acid synthase, bacteria type: kasA_2.
7) (3R)-3-Hydroxyhexanoyl-[acyl-carrier protein] <=> trans-Hex-2-enoyl-[acp]. (3R)-3-Hydroxyhexanoyl-[acyl-carrier protein] <=> trans-Hex-2-enoyl-[acp] + H2O (R04954, EC 2.3.1.-). Catalysed by fatty acid synthase, bacteria type: kasA_2.
8) trans-Hex-2-enoyl-[acp] <=> Hexanoyl-[acp]. Hexanoyl-[acp] + NAD+ <=> trans-Hex-2-enoyl-[acp] + NADH + H+ (R04955, EC 2.3.1.-). Catalysed by fatty acid synthase, bacteria type: kasA_2.
9) Hexanoyl-[acp] + Malonyl-[acyl-carrier protein] <=> 3-Oxooctanoyl-[acp]. Hexanoyl-[acp] + Malonyl-[acyl-carrier protein] <=> 3-Oxooctanoyl-[acp] + CO2 + Acyl-carrier protein (R04957, EC 2.3.1.-). Catalysed by fatty acid synthase, bacteria type: kasA_2.
10) 3-Oxooctanoyl-[acp] <=> (3R)-3-Hydroxyoctanoyl-[acyl-carrier protein]. (3R)-3-Hydroxyoctanoyl-[acyl-carrier protein] + NADP+ <=> 3-Oxooctanoyl-[acp] + NADPH + H+ (R04536, EC 1.1.1.100, 2.3.1.-). Catalysed by 3-oxoacyl-[acyl-carrier protein] reductase: fabG4, fabG_2, fabG_10, fabG_18, fabG_19, fabG_24, fabG_25, fabG_26; fatty acid synthase, bacteria type: kasA_2.
11) (3R)-3-Hydroxyoctanoyl-[acyl-carrier protein] <=> trans-Oct-2-enoyl-[acp]. (3R)-3-Hydroxyoctanoyl-[acyl-carrier protein] <=> trans-Oct-2-enoyl-[acp] + H2O (R04537, EC 2.3.1.-). Catalysed by fatty acid synthase, bacteria type: kasA_2.
12) trans-Oct-2-enoyl-[acp] <=> Octanoyl-[acp]. Octanoyl-[acp] + NAD+ <=> trans-Oct-2-enoyl-[acp] + NADH + H+ (R04958, EC 2.3.1.-). Catalysed by fatty acid synthase, bacteria type: kasA_2.
13) Octanoyl-[acp] + Malonyl-[acyl-carrier protein] <=> 3-Oxodecanoyl-[acp]. Octanoyl-[acp] + Malonyl-[acyl-carrier protein] <=> 3-Oxodecanoyl-[acp] + CO2 + Acyl-carrier protein (R04960, EC 2.3.1.-). Catalysed by fatty acid synthase, bacteria type: kasA_2.
14) 3-Oxodecanoyl-[acp] <=> (3R)-3-Hydroxydecanoyl-[acyl-carrier protein]. (3R)-3-Hydroxydecanoyl-[acyl-carrier protein] + NADP+ <=> 3-Oxodecanoyl-[acp] + NADPH (R04534, EC 1.1.1.100, 2.3.1.-). Catalysed by 3-oxoacyl-[acyl-carrier protein] reductase: fabG4, fabG_2, fabG_10, fabG_18, fabG_19, fabG_24, fabG_25, fabG_26; fatty acid synthase, bacteria type: kasA_2.
15) (3R)-3-Hydroxydecanoyl-[acyl-carrier protein] <=> trans-Dec-2-enoyl-[acp]. (3R)-3-Hydroxydecanoyl-[acyl-carrier protein] <=> trans-Dec-2-enoyl-[acp] + H2O (R04535, EC 2.3.1.-). Catalysed by fatty acid synthase, bacteria type: kasA_2.
16) trans-Dec-2-enoyl-[acp] <=> Decanoyl-[acp]. Decanoyl-[acp] + NAD+ <=> trans-Dec-2-enoyl-[acp] + NADH + H+ (R04961, EC 2.3.1.-). Catalysed by fatty acid synthase, bacteria type: kasA_2.
17) Decanoyl-[acp] + Malonyl-[acyl-carrier protein] <=> 3-Oxododecanoyl-[acp]. Decanoyl-[acp] + Malonyl-[acyl-carrier protein] <=> 3-Oxododecanoyl-[acp] + CO2 + Acyl-carrier protein (R04963, EC 2.3.1.-). Catalysed by fatty acid synthase, bacteria type: kasA_2.
18) 3-Oxododecanoyl-[acp] <=> (3R)-3-Hydroxydodecanoyl-[acyl-carrier protein]. (3R)-3-Hydroxydodecanoyl-[acyl-carrier protein] + NADP+ <=> 3-Oxododecanoyl-[acp] + NADPH + H+ (R04964, EC 1.1.1.100, 2.3.1.-). Catalysed by 3-oxoacyl-[acyl-carrier protein] reductase: fabG4, fabG_2, fabG_10, fabG_18, fabG_19, fabG_24, fabG_25, fabG_26; fatty acid synthase, bacteria type: kasA_2.
19) (3R)-3-Hydroxydodecanoyl-[acyl-carrier protein] <=> trans-Dodec-2-enoyl-[acp]. (3R)-3-Hydroxydodecanoyl-[acyl-carrier protein] <=> trans-Dodec-2-enoyl-[acp] + H2O (R04965, EC 2.3.1.-). Catalysed by fatty acid synthase, bacteria type: kasA_2.
20) trans-Dodec-2-enoyl-[acp] <=> Dodecanoyl-[acyl-carrier protein]. Dodecanoyl-[acyl-carrier protein] + NAD+ <=> trans-Dodec-2-enoyl-[acp] + NADH + H+ (R04724, EC 2.3.1.-). Catalysed by fatty acid synthase, bacteria type: kasA_2.
21) Dodecanoyl-[acyl-carrier protein] + Malonyl-[acyl-carrier protein] <=> 3-Oxotetradecanoyl-[acp]. Dodecanoyl-[acyl-carrier protein] + Malonyl-[acyl-carrier protein] <=> 3-Oxotetradecanoyl-[acp] + CO2 + Acyl-carrier protein (R04726, EC 2.3.1.-). Catalysed by fatty acid synthase, bacteria type: kasA_2.
22) 3-Oxotetradecanoyl-[acp] <=> (3R)-3-Hydroxytetradecanoyl-[acyl-carrier protein]. (3R)-3-Hydroxytetradecanoyl-[acyl-carrier protein] + NADP+ <=> 3-Oxotetradecanoyl-[acp] + NADPH + H+ (R04566, EC 1.1.1.100, 2.3.1.-). Catalysed by 3-oxoacyl-[acyl-carrier protein] reductase: fabG4, fabG_2, fabG_10, fabG_18, fabG_19, fabG_24, fabG_25, fabG_26; fatty acid synthase, bacteria type: kasA_2.
23) (3R)-3-Hydroxytetradecanoyl-[acyl-carrier protein] <=> trans-Tetradec-2-enoyl-[acp]. (3R)-3-Hydroxytetradecanoyl-[acyl-carrier protein] <=> trans-Tetradec-2-enoyl-[acp] + H2O (R04568, EC 2.3.1.-). Catalysed by fatty acid synthase, bacteria type: kasA_2.
24) trans-Tetradec-2-enoyl-[acp] <=> Tetradecanoyl-[acp]. Tetradecanoyl-[acp] + NAD+ <=> trans-Tetradec-2-enoyl-[acp] + NADH + H+ (R04966, EC 2.3.1.-). Catalysed by fatty acid synthase, bacteria type: kasA_2.
25) Tetradecanoyl-[acp] + Malonyl-[acyl-carrier protein] <=> 3-Oxohexadecanoyl-[acp]. Tetradecanoyl-[acp] + Malonyl-[acyl-carrier protein] <=> 3-Oxohexadecanoyl-[acp] + CO2 + Acyl-carrier protein (R04968, EC 2.3.1.-). Catalysed by fatty acid synthase, bacteria type: kasA_2.
26) 3-Oxohexadecanoyl-[acp] <=> (3R)-3-Hydroxypalmitoyl-[acyl-carrier protein]. (3R)-3-Hydroxypalmitoyl-[acyl-carrier protein] + NADP+ <=> 3-Oxohexadecanoyl-[acp] + NADPH + H+ (R04543, EC 1.1.1.100, 2.3.1.-). Catalysed by 3-oxoacyl-[acyl-carrier protein] reductase: fabG4, fabG_2, fabG_10, fabG_18, fabG_19, fabG_24, fabG_25, fabG_26; fatty acid synthase, bacteria type: kasA_2.
27) (3R)-3-Hydroxypalmitoyl-[acyl-carrier protein] <=> trans-Hexadec-2-enoyl-[acp]. (3R)-3-Hydroxypalmitoyl-[acyl-carrier protein] <=> trans-Hexadec-2-enoyl-[acp] + H2O (R04544, EC 2.3.1.-). Catalysed by fatty acid synthase, bacteria type: kasA_2.
28) trans-Hexadec-2-enoyl-[acp] <=> Hexadecanoyl-[acp]. Hexadecanoyl-[acp] + NAD+ <=> trans-Hexadec-2-enoyl-[acp] + NADH + H+ (R04969, EC 2.3.1.-). Catalysed by fatty acid synthase, bacteria type: kasA_2.

[Reaction sequence 2 (genes listed for only part of it)]
1) Palmitoyl-CoA <=> trans-Hexadec-2-enoyl-CoA. Palmitoyl-CoA + FAD <=> trans-Hexadec-2-enoyl-CoA + FADH2 (R01279, EC 1.3.3.6, 1.3.8.7, 1.3.8.8). Catalysed by acyl-CoA oxidase: 4412656_01736; acyl-CoA dehydrogenase: bbsG_1 (4412656_00132), 4412656_00720, bbsG_2 (4412656_00740), bbsG_3 (4412656_00801), 4412656_01355, 4412656_01367, bbsG_7 (4412656_01750), 4412656_01814, 4412656_02658, fadE2_1 (4412656_02932), bbsG_9 (4412656_03062), 4412656_03067, 4412656_03071, 4412656_03250, 4412656_03503, 4412656_04487; long-chain-acyl-CoA dehydrogenase: 4412656_02159, 4412656_03464.
2) trans-Hexadec-2-enoyl-CoA <=> (S)-3-Hydroxyhexadecanoyl-CoA. (S)-3-Hydroxyhexadecanoyl-CoA <=> trans-Hexadec-2-enoyl-CoA + H2O (R04738, EC 4.2.1.17). Catalysed by enoyl-CoA hydratase: 4412656_01502, echA8_16 (4412656_02446), 4412656_02952, echA8_25 (4412656_03590); 3-hydroxyacyl-CoA dehydrogenase / enoyl-CoA hydratase / 3-hydroxybutyryl-CoA epimerase: fadJ (4412656_03894).
3) (S)-3-Hydroxyhexadecanoyl-CoA <=> 3-Oxopalmitoyl-CoA. (S)-3-Hydroxyhexadecanoyl-CoA + NAD+ <=> 3-Oxopalmitoyl-CoA + NADH + H+ (R04737, EC 1.1.1.35). Catalysed by 3-hydroxyacyl-CoA dehydrogenase / enoyl-CoA hydratase / 3-hydroxybutyryl-CoA epimerase: fadJ.
4) 3-Oxopalmitoyl-CoA <=> Tetradecanoyl-CoA + Acetyl-CoA. Tetradecanoyl-CoA + Acetyl-CoA <=> CoA + 3-Oxopalmitoyl-CoA (R03991, EC 2.3.1.16). Catalysed by acetyl-CoA acyltransferase: paaJ (4412656_00431), fadA_2 (4412656_00714), fadA6_2 (4412656_03068), fadA_3 (4412656_03466), fadA5 (4412656_04061), pcaF_5 (4412656_04080).
5) Tetradecanoyl-CoA <=> trans-Tetradec-2-enoyl-CoA. Tetradecanoyl-CoA + FAD <=> trans-Tetradec-2-enoyl-CoA + FADH2 (R03990, EC 1.3.3.6, 1.3.8.7, 1.3.8.8). Catalysed by acyl-CoA oxidase: 4412656_01736; acyl-CoA dehydrogenase: bbsG_1, 4412656_00720, bbsG_2, bbsG_3, 4412656_01355, 4412656_01367, bbsG_7, 4412656_01814, 4412656_02658, fadE2_1, bbsG_9, 4412656_03067, 4412656_03071, 4412656_03250, 4412656_03503, 4412656_04487; long-chain-acyl-CoA dehydrogenase: 4412656_02159, 4412656_03464.
6) trans-Tetradec-2-enoyl-CoA <=> (S)-3-Hydroxytetradecanoyl-CoA. (S)-3-Hydroxytetradecanoyl-CoA <=> trans-Tetradec-2-enoyl-CoA + H2O (R04740, EC 4.2.1.17). Catalysed by enoyl-CoA hydratase: 4412656_01502, echA8_16, 4412656_02952, echA8_25; 3-hydroxyacyl-CoA dehydrogenase / enoyl-CoA hydratase / 3-hydroxybutyryl-CoA epimerase: fadJ.
7) (S)-3-Hydroxytetradecanoyl-CoA <=> 3-Oxotetradecanoyl-CoA. (S)-3-Hydroxytetradecanoyl-CoA + NAD+ <=> 3-Oxotetradecanoyl-CoA + NADH (R04739, EC 1.1.1.35). Catalysed by 3-hydroxyacyl-CoA dehydrogenase / enoyl-CoA hydratase / 3-hydroxybutyryl-CoA epimerase: fadJ.
8) 3-Oxotetradecanoyl-CoA <=> Lauroyl-CoA + Acetyl-CoA. Lauroyl-CoA + Acetyl-CoA <=> CoA + 3-Oxotetradecanoyl-CoA (R03858, EC 2.3.1.16). Catalysed by acetyl-CoA acyltransferase: paaJ, fadA_2, fadA6_2, fadA_3, fadA5, pcaF_5.
9) Lauroyl-CoA <=> 2-trans-Dodecenoyl-CoA. Lauroyl-CoA + FAD <=> 2-trans-Dodecenoyl-CoA + FADH2 (R03857, EC 1.3.3.6, 1.3.8.7, 1.3.8.8). Catalysed by acyl-CoA oxidase: 4412656_01736; acyl-CoA dehydrogenase: bbsG_1, 4412656_00720, bbsG_2, bbsG_3, 4412656_01355, 4412656_01367, bbsG_7, 4412656_01814, 4412656_02658, fadE2_1, bbsG_9, 4412656_03067, 4412656_03071, 4412656_03250, 4412656_03503, 4412656_04487; long-chain-acyl-CoA dehydrogenase: 4412656_02159, 4412656_03464.
10) 2-trans-Dodecenoyl-CoA <=> (S)-3-Hydroxydodecanoyl-CoA. (S)-3-Hydroxydodecanoyl-CoA <=> 2-trans-Dodecenoyl-CoA + H2O (R04170, EC 4.2.1.17). Catalysed by enoyl-CoA hydratase: 4412656_01502, echA8_16, 4412656_02952, echA8_25; 3-hydroxyacyl-CoA dehydrogenase / enoyl-CoA hydratase / 3-hydroxybutyryl-CoA epimerase: fadJ.
11) (S)-3-Hydroxydodecanoyl-CoA <=> 3-Oxododecanoyl-CoA. (S)-3-Hydroxydodecanoyl-CoA + NAD+ <=> 3-Oxododecanoyl-CoA + NADH + H+ (R04741, EC 1.1.1.35). Catalysed by 3-hydroxyacyl-CoA dehydrogenase / enoyl-CoA hydratase / 3-hydroxybutyryl-CoA epimerase: fadJ.
12) 3-Oxododecanoyl-CoA <=> Decanoyl-CoA + Acetyl-CoA. Decanoyl-CoA + Acetyl-CoA <=> CoA + 3-Oxododecanoyl-CoA (R04742, EC 2.3.1.16). Catalysed by acetyl-CoA acyltransferase: paaJ, fadA_2, fadA6_2, fadA_3, fadA5, pcaF_5.
13) Decanoyl-CoA <=> trans-Dec-2-enoyl-CoA. Decanoyl-CoA + FAD <=> trans-Dec-2-enoyl-CoA + FADH2 (R04754, EC 1.3.3.6, 1.3.8.7, 1.3.8.8). Catalysed by acyl-CoA oxidase: 4412656_01736; acyl-CoA dehydrogenase: bbsG_1, 4412656_00720, bbsG_2, bbsG_3, 4412656_01355, 4412656_01367, bbsG_7, 4412656_01814, 4412656_02658, fadE2_1, bbsG_9, 4412656_03067, 4412656_03071, 4412656_03250, 4412656_03503, 4412656_04487; long-chain-acyl-CoA dehydrogenase: 4412656_02159, 4412656_03464.
14) trans-Dec-2-enoyl-CoA <=> (S)-Hydroxydecanoyl-CoA. (S)-Hydroxydecanoyl-CoA <=> trans-Dec-2-enoyl-CoA + H2O (R04744, EC 4.2.1.17). Catalysed by enoyl-CoA hydratase: 4412656_01502, echA8_16, 4412656_02952, echA8_25; 3-hydroxyacyl-CoA dehydrogenase / enoyl-CoA hydratase / 3-hydroxybutyryl-CoA epimerase: fadJ.
15) (S)-Hydroxydecanoyl-CoA <=> 3-Oxodecanoyl-CoA. Reaction R04743. No gene is listed for this step.
16) 3-Oxodecanoyl-CoA <=> Octanoyl-CoA + Acetyl-CoA. Octanoyl-CoA + Acetyl-CoA <=> CoA + 3-Oxodecanoyl-CoA (R03778, EC 2.3.1.16). Catalysed by acetyl-CoA acyltransferase: paaJ, fadA_2, fadA6_2, fadA_3, fadA5, pcaF_5.
17) Octanoyl-CoA <=> trans-Oct-2-enoyl-CoA. Octanoyl-CoA + FAD <=> trans-Oct-2-enoyl-CoA + FADH2 (R03777, EC 1.3.3.6, 1.3.8.7, 1.3.8.8). Catalysed by acyl-CoA oxidase: 4412656_01736; acyl-CoA dehydrogenase: bbsG_1, 4412656_00720, bbsG_2, bbsG_3, 4412656_01355, 4412656_01367, bbsG_7, 4412656_01814, 4412656_02658, fadE2_1, bbsG_9, 4412656_03067, 4412656_03071, 4412656_03250, 4412656_03503, 4412656_04487; long-chain-acyl-CoA dehydrogenase: 4412656_02159, 4412656_03464.
18) trans-Oct-2-enoyl-CoA <=> (S)-3-Hydroxyoctanoyl-CoA. (S)-3-Hydroxyoctanoyl-CoA <=> trans-Oct-2-enoyl-CoA + H2O (R04746, EC 4.2.1.17). Catalysed by enoyl-CoA hydratase: 4412656_01502, echA8_16, 4412656_02952, echA8_25; 3-hydroxyacyl-CoA dehydrogenase / enoyl-CoA hydratase / 3-hydroxybutyryl-CoA epimerase: fadJ.
19) (S)-3-Hydroxyoctanoyl-CoA <=> 3-Oxooctanoyl-CoA. (S)-3-Hydroxyoctanoyl-CoA + NAD+ <=> 3-Oxooctanoyl-CoA + NADH + H+ (R04745, EC 1.1.1.35). Catalysed by 3-hydroxyacyl-CoA dehydrogenase / enoyl-CoA hydratase / 3-hydroxybutyryl-CoA epimerase: fadJ.
20) 3-Oxooctanoyl-CoA <=> Hexanoyl-CoA + Acetyl-CoA. Hexanoyl-CoA + Acetyl-CoA <=> CoA + 3-Oxooctanoyl-CoA (R04747, EC 2.3.1.16). Catalysed by acetyl-CoA acyltransferase: paaJ, fadA_2, fadA6_2, fadA_3, fadA5, pcaF_5.
21) Hexanoyl-CoA <=> trans-Hex-2-enoyl-CoA. Hexanoyl-CoA + FAD <=> trans-Hex-2-enoyl-CoA + FADH2 (R04751, EC 1.3.3.6, 1.3.8.7, 1.3.8.8). Catalysed by acyl-CoA oxidase: 4412656_01736; acyl-CoA dehydrogenase: bbsG_1, 4412656_00720, bbsG_2, bbsG_3, 4412656_01355, 4412656_01367, bbsG_7, 4412656_01814, 4412656_02658, fadE2_1, bbsG_9, 4412656_03067, 4412656_03071, 4412656_03250, 4412656_03503, 4412656_04487; long-chain-acyl-CoA dehydrogenase: 4412656_02159, 4412656_03464.
22) trans-Hex-2-enoyl-CoA <=> (S)-Hydroxyhexanoyl-CoA. (S)-Hydroxyhexanoyl-CoA <=> trans-Hex-2-enoyl-CoA + H2O (R04749, EC 4.2.1.17). Catalysed by enoyl-CoA hydratase: 4412656_01502, echA8_16, 4412656_02952, echA8_25; 3-hydroxyacyl-CoA dehydrogenase / enoyl-CoA hydratase / 3-hydroxybutyryl-CoA epimerase: fadJ.
23) (S)-Hydroxyhexanoyl-CoA <=> 3-Oxohexanoyl-CoA. (S)-Hydroxyhexanoyl-CoA + NAD+ <=> 3-Oxohexanoyl-CoA + NADH + H+ (R04748, EC 1.1.1.35). Catalysed by 3-hydroxyacyl-CoA dehydrogenase / enoyl-CoA hydratase / 3-hydroxybutyryl-CoA epimerase: fadJ.
24) 3-Oxohexanoyl-CoA <=> Butanoyl-CoA + Acetyl-CoA. Acetyl-CoA + Butanoyl-CoA <=> CoA + 3-Oxohexanoyl-CoA (R01177, EC 2.3.1.16, 2.3.1.9). Catalysed by acetyl-CoA C-acetyltransferase: fadI (4412656_00259), 4412656_00401, 4412656_00403, thlA_1 (4412656_01414), phbA (4412656_01426), 4412656_02282, pcaF_1 (4412656_03009), thlA_2 (4412656_03112), 4412656_03154, pcaF_2 (4412656_03199), pcaF_3 (4412656_03246), pcaF_4 (4412656_03468), 4412656_03500, thlA_3 (4412656_03587), 4412656_03772, fadA_4 (4412656_03895), 4412656_04040; acetyl-CoA acyltransferase: paaJ, fadA_2, fadA6_2, fadA_3, fadA5, pcaF_5.
25) Butanoyl-CoA <=> Crotonoyl-CoA. Butanoyl-CoA + FAD <=> FADH2 + Crotonoyl-CoA (R01175, EC 1.3.3.6, 1.3.8.7). Catalysed by acyl-CoA oxidase: 4412656_01736; acyl-CoA dehydrogenase: bbsG_1, 4412656_00720, bbsG_2, bbsG_3, 4412656_01355, 4412656_01367, bbsG_7, 4412656_01814, 4412656_02658, fadE2_1, bbsG_9, 4412656_03067, 4412656_03071, 4412656_03250, 4412656_03503, 4412656_04487.
26) Crotonoyl-CoA <=> (S)-3-Hydroxybutanoyl-CoA. (S)-3-Hydroxybutanoyl-CoA <=> Crotonoyl-CoA + H2O (R03026, EC 4.2.1.17). Catalysed by enoyl-CoA hydratase: 4412656_01502, echA8_16, 4412656_02952, echA8_25; 3-hydroxyacyl-CoA dehydrogenase / enoyl-CoA hydratase / 3-hydroxybutyryl-CoA epimerase: fadJ.
27) (S)-3-Hydroxybutanoyl-CoA <=> Acetoacetyl-CoA. (S)-3-Hydroxybutanoyl-CoA + NAD+ <=> Acetoacetyl-CoA + NADH + H+ (R01975, EC 1.1.1.35). Catalysed by 3-hydroxyacyl-CoA dehydrogenase / enoyl-CoA hydratase / 3-hydroxybutyryl-CoA epimerase: fadJ.
28) Acetoacetyl-CoA <=> Acetyl-CoA. 2 Acetyl-CoA <=> CoA + Acetoacetyl-CoA (R00238, EC 2.3.1.16, 2.3.1.9). Catalysed by acetyl-CoA C-acetyltransferase: fadI, 4412656_00401, 4412656_00403, thlA_1, phbA, 4412656_02282, pcaF_1, thlA_2, 4412656_03154, pcaF_2, pcaF_3, pcaF_4, 4412656_03500, thlA_3, 4412656_03772, fadA_4, 4412656_04040; acetyl-CoA acyltransferase: paaJ, fadA_2, fadA6_2, fadA_3, fadA5, pcaF_5.

[Reaction sequence 3]
1) Acetyl-CoA + Oxaloacetate <=> Citrate. Citrate + CoA <=> Acetyl-CoA + H2O + Oxaloacetate (R00351, EC 2.3.3.1). Catalysed by citrate synthase: gltA2 (4412656_03858), citA (4412656_03861).
2) Citrate <=> Isocitrate. Citrate <=> cis-Aconitate + H2O (R01325, EC 4.2.1.3). Catalysed by aconitate hydratase A / 2-methylisocitrate dehydratase: acnA (4412656_02442). Then: Isocitrate <=> cis-Aconitate + H2O (R01900, EC 4.2.1.3). Catalysed by aconitate hydratase A / 2-methylisocitrate dehydratase: acnA. Alternatively: Citrate <=> Isocitrate (R01324, EC 4.2.1.3). Catalysed by aconitate hydratase A / 2-methylisocitrate dehydratase: acnA.
3) Isocitrate <=> 2-Oxoglutarate. Isocitrate + NADP+ <=> Oxalosuccinate + NADPH + H+ (R01899, EC 1.1.1.42). Catalysed by isocitrate dehydrogenase: icd2 (4412656_01098). Then: Oxalosuccinate <=> 2-Oxoglutarate + CO2 (R00268, EC 1.1.1.42). Catalysed by isocitrate dehydrogenase: icd2. Alternatively: Isocitrate + NADP+ <=> 2-Oxoglutarate + CO2 + NADPH + H+ (R00267, EC 1.1.1.42). Catalysed by isocitrate dehydrogenase: icd2.
4) 2-Oxoglutarate + Enzyme N6-(lipoyl)lysine => [Dihydrolipoyllysine-residue succinyltransferase] S-succinyldihydrolipoyllysine. 2-Oxoglutarate + Thiamin diphosphate <=> 3-Carboxy-1-hydroxypropyl-ThPP + CO2 (R00621, EC 1.2.4.2). Catalysed by multifunctional 2-oxoglutarate metabolism enzyme: kgd (4412656_03355). Then: 3-Carboxy-1-hydroxypropyl-ThPP + Enzyme N6-(lipoyl)lysine <=> [Dihydrolipoyllysine-residue succinyltransferase] S-succinyldihydrolipoyllysine + Thiamin diphosphate (R03316, EC 1.2.4.2). Catalysed by multifunctional 2-oxoglutarate metabolism enzyme: kgd. Alternatively: 2-Oxoglutarate + Enzyme N6-(lipoyl)lysine <=> [Dihydrolipoyllysine-residue succinyltransferase] S-succinyldihydrolipoyllysine + CO2 (R01700, EC 1.2.4.2). Catalysed by multifunctional 2-oxoglutarate metabolism enzyme: kgd.
5) [Dihydrolipoyllysine-residue succinyltransferase] S-succinyldihydrolipoyllysine => Succinyl-CoA + Enzyme N6-(dihydrolipoyl)lysine. Succinyl-CoA + Enzyme N6-(dihydrolipoyl)lysine <=> CoA + [Dihydrolipoyllysine-residue succinyltransferase] S-succinyldihydrolipoyllysine (R02570, EC 2.3.1.61). Catalysed by multifunctional 2-oxoglutarate metabolism enzyme: kgd.
6) Enzyme N6-(dihydrolipoyl)lysine <=> Enzyme N6-(lipoyl)lysine. Enzyme N6-(dihydrolipoyl)lysine + NAD+ <=> Enzyme N6-(lipoyl)lysine + NADH + H+ (R07618, EC 1.8.1.4). Catalysed by dihydrolipoyl dehydrogenase: lpd (4412656_00559).
* Alternative to steps 4-5: 2-Oxoglutarate <=> Succinyl-CoA. 2 Reduced ferredoxin + Succinyl-CoA + CO2 + 2 H+ <=> 2 Oxidized ferredoxin + 2-Oxoglutarate + CoA (R01197, EC 1.2.7.11, 1.2.7.3). Catalysed by 2-oxoglutarate/2-oxoacid ferredoxin oxidoreductase subunit alpha: 4412656_02870; 2-oxoglutarate/2-oxoacid ferredoxin oxidoreductase subunit beta: 4412656_02869.
7) Succinyl-CoA <=> Succinate. ATP + Succinate + CoA <=> ADP + Orthophosphate + Succinyl-CoA (R00405, EC 6.2.1.5). Catalysed by succinyl-CoA synthetase alpha subunit: sucD (4412656_03773); succinyl-CoA synthetase beta subunit: sucC (4412656_03774).
8) Succinate <=> Fumarate. Quinone + Succinate <=> Hydroquinone + Fumarate (R02164, EC 1.3.5.1). Catalysed by succinate dehydrogenase flavoprotein subunit: sdhA_1 (4412656_00266), sdhA_2 (4412656_01110); succinate dehydrogenase iron-sulfur subunit: frdB (4412656_00265), sdhB (4412656_01109); succinate dehydrogenase cytochrome b subunit: 4412656_01112; succinate dehydrogenase membrane anchor subunit: 4412656_01111.
9) Fumarate <=> (S)-Malate. (S)-Malate <=> Fumarate + H2O (R01082, EC 4.2.1.2). Catalysed by fumarate hydratase, class II: fumC (4412656_03546).
10) (S)-Malate <=> Oxaloacetate. (S)-Malate + Quinone <=> Oxaloacetate + Hydroquinone (R00361, EC 1.1.5.4). Catalysed by malate dehydrogenase (quinone): mqo (4412656_01682).

[Reaction sequence 4]
1) 5-Phospho-alpha-D-ribose 1-diphosphate + L-Glutamine <=> 5-Phosphoribosylamine. 5-Phosphoribosylamine + Diphosphate + L-Glutamate <=> L-Glutamine + 5-Phospho-alpha-D-ribose 1-diphosphate + H2O (R01072, EC 2.4.2.14). Catalysed by amidophosphoribosyltransferase: purF (4412656_03942).
2) 5-Phosphoribosylamine <=> 5'-Phosphoribosylglycinamide. ATP + 5-Phosphoribosylamine + Glycine <=> ADP + Orthophosphate + 5'-Phosphoribosylglycinamide (R04144, EC 6.3.4.13). Catalysed by phosphoribosylamine---glycine ligase: purD (4412656_03977).
3) 5'-Phosphoribosylglycinamide <=> 5'-Phosphoribosyl-N-formylglycinamide. 10-Formyltetrahydrofolate + 5'-Phosphoribosylglycinamide <=> Tetrahydrofolate + 5'-Phosphoribosyl-N-formylglycinamide (R04325, EC 2.1.2.2). Catalysed by phosphoribosylglycinamide formyltransferase 1: purN (4412656_03768). Alternatively: Formate + ATP + 5'-Phosphoribosylglycinamide <=> ADP + Orthophosphate + 5'-Phosphoribosyl-N-formylglycinamide (R06974, EC 6.3.1.21). Catalysed by phosphoribosylglycinamide formyltransferase 2: purT (4412656_00467).
4) 5'-Phosphoribosyl-N-formylglycinamide <=> 2-(Formamido)-N1-(5'-phosphoribosyl)acetamidine. ATP + 5'-Phosphoribosyl-N-formylglycinamide + L-Glutamine + H2O <=> ADP + Orthophosphate + 2-(Formamido)-N1-(5'-phosphoribosyl)acetamidine + L-Glutamate (R04463, EC 6.3.5.3). Catalysed by phosphoribosylformylglycinamidine synthase subunit PurS: yexA (4412656_03957); phosphoribosylformylglycinamidine synthase subunit PurQ / glutaminase: purQ (4412656_03956); phosphoribosylformylglycinamidine synthase subunit PurL: purL (4412656_03947).
5) 2-(Formamido)-N1-(5'-phosphoribosyl)acetamidine <=> Aminoimidazole ribotide. ATP + 2-(Formamido)-N1-(5'-phosphoribosyl)acetamidine <=> ADP + Orthophosphate + Aminoimidazole ribotide (R04208, EC 6.3.3.1). Catalysed by phosphoribosylformylglycinamidine cyclo-ligase: purM (4412656_03940).
6) Aminoimidazole ribotide <=> 5-Carboxyamino-1-(5-phospho-D-ribosyl)imidazole. ATP + Aminoimidazole ribotide + HCO3- <=> ADP + Orthophosphate + 5-Carboxyamino-1-(5-phospho-D-ribosyl)imidazole (R07404, EC 6.3.4.18). Catalysed by 5-(carboxyamino)imidazole ribonucleotide synthase: purK (4412656_01177).
7) 5-Carboxyamino-1-(5-phospho-D-ribosyl)imidazole <=> 1-(5-Phospho-D-ribosyl)-5-amino-4-imidazolecarboxylate (R07405, EC 5.4.99.18). Catalysed by 5-(carboxyamino)imidazole ribonucleotide mutase: purE (4412656_01178).
8) 1-(5-Phospho-D-ribosyl)-5-amino-4-imidazolecarboxylate <=> 1-(5'-Phosphoribosyl)-5-amino-4-(N-succinocarboxamide)-imidazole. ATP + 1-(5-Phospho-D-ribosyl)-5-amino-4-imidazolecarboxylate + L-Aspartate <=> ADP + Orthophosphate + 1-(5'-Phosphoribosyl)-5-amino-4-(N-succinocarboxamide)-imidazole (R04591, EC 6.3.2.6). Catalysed by phosphoribosylaminoimidazole-succinocarboxamide synthase: purC (4412656_03968).
9) 1-(5'-Phosphoribosyl)-5-amino-4-(N-succinocarboxamide)-imidazole <=> 1-(5'-Phosphoribosyl)-5-amino-4-imidazolecarboxamide. 1-(5'-Phosphoribosyl)-5-amino-4-(N-succinocarboxamide)-imidazole <=> Fumarate + 1-(5'-Phosphoribosyl)-5-amino-4-imidazolecarboxamide (R04559, EC 4.3.2.2). Catalysed by adenylosuccinate lyase: purB (4412656_03972).
10) 1-(5'-Phosphoribosyl)-5-amino-4-imidazolecarboxamide <=> 1-(5'-Phosphoribosyl)-5-formamido-4-imidazolecarboxamide. 10-Formyltetrahydrofolate + 1-(5'-Phosphoribosyl)-5-amino-4-imidazolecarboxamide <=> Tetrahydrofolate + 1-(5'-Phosphoribosyl)-5-formamido-4-imidazolecarboxamide (R04560, EC 2.1.2.3). Catalysed by phosphoribosylaminoimidazolecarboxamide formyltransferase / IMP cyclohydrolase: purH (4412656_03767).
11) 1-(5'-Phosphoribosyl)-5-formamido-4-imidazolecarboxamide <=> IMP. IMP + H2O <=> 1-(5'-Phosphoribosyl)-5-formamido-4-imidazolecarboxamide (R01127, EC 3.5.4.10). Catalysed by phosphoribosylaminoimidazolecarboxamide formyltransferase / IMP cyclohydrolase: purH.

[Reaction sequence 5]
1) beta-D-Glucose 6-phosphate <=> D-Glucono-1,5-lactone 6-phosphate. beta-D-Glucose 6-phosphate + NADP+ <=> D-Glucono-1,5-lactone 6-phosphate + NADPH + H+ (R02736, EC 1.1.1.363, 1.1.1.49). Catalysed by glucose-6-phosphate 1-dehydrogenase: zwf (4412656_02517). Alternatively: beta-D-Glucose 6-phosphate + NAD+ <=> D-Glucono-1,5-lactone 6-phosphate + NADH + H+ (R10907, EC 1.1.1.363). Catalysed by glucose-6-phosphate 1-dehydrogenase: zwf.
2) D-Glucono-1,5-lactone 6-phosphate <=> 6-Phospho-D-gluconate. D-Glucono-1,5-lactone 6-phosphate + H2O <=> 6-Phospho-D-gluconate (R02035, EC 3.1.1.31). Catalysed by 6-phosphogluconolactonase: pgl (4412656_02519).
3) 6-Phospho-D-gluconate <=> D-Ribulose 5-phosphate. 6-Phospho-D-gluconate + NADP+ <=> D-Ribulose 5-phosphate + CO2 + NADPH + H+ (R01528, EC 1.1.1.44). Catalysed by 6-phosphogluconate dehydrogenase: gnd (4412656_00003), gnd2 (4412656_01046), yqjI (4412656_02259). Alternatively: 6-Phospho-D-gluconate + NAD+ <=> D-Ribulose 5-phosphate + CO2 + NADH + H+ (R10221, EC 1.1.1.343). Catalysed by 6-phosphogluconate dehydrogenase: gnd, gnd2, yqjI.
4) D-Ribulose 5-phosphate <=> D-Xylulose 5-phosphate (R01529, EC 5.1.3.1). Catalysed by ribulose-phosphate 3-epimerase: rpe (4412656_02565).
5) From the product of step 3: D-Ribulose 5-phosphate <=> D-Ribose 5-phosphate. D-Ribose 5-phosphate <=> D-Ribulose 5-phosphate (R01056, EC 5.3.1.6). Catalysed by ribose 5-phosphate isomerase B: rpiB (4412656_02880).
6) D-Ribose 5-phosphate + D-Xylulose 5-phosphate <=> Sedoheptulose 7-phosphate + D-Glyceraldehyde 3-phosphate. Sedoheptulose 7-phosphate + D-Glyceraldehyde 3-phosphate <=> D-Ribose 5-phosphate + D-Xylulose 5-phosphate (R01641, EC 2.2.1.1). Catalysed by transketolase: tkt (4412656_02515).
7) Sedoheptulose 7-phosphate + D-Glyceraldehyde 3-phosphate <=> D-Erythrose 4-phosphate + D-Fructose 6-phosphate (R08575, EC 2.2.1.2). Catalysed by transaldolase: tal_2 (4412656_01045), tal_3 (4412656_02516).
8) D-Erythrose 4-phosphate + D-Xylulose 5-phosphate <=> D-Fructose 6-phosphate + D-Glyceraldehyde 3-phosphate. D-Fructose 6-phosphate + D-Glyceraldehyde 3-phosphate <=> D-Erythrose 4-phosphate + D-Xylulose 5-phosphate (R01067, EC 2.2.1.1). Catalysed by transketolase: tkt.
9) D-Fructose 6-phosphate <=> alpha-D-Glucose 6-phosphate. alpha-D-Glucose 6-phosphate <=> D-Fructose 6-phosphate (R13199, EC 5.3.1.9). Catalysed by glucose-6-phosphate isomerase: pgi_1 (4412656_01047), pgi_2 (4412656_03784).
10) alpha-D-Glucose 6-phosphate <=> beta-D-Glucose 6-phosphate (R02739, EC 5.3.1.9). Catalysed by glucose-6-phosphate isomerase: pgi_1, pgi_2.

Name of this pathway: Metabolic pathways - Mycolicibacterium thermoresistibile
KEGG pathway mthn01100
Class: Pathway map
